# Cardiolipin Biosynthesis CL(20:4(5Z,8Z,11Z,14Z)/16:1(9Z)/22:5(7Z,10Z,13Z,16Z,19Z)/22:5(7Z,10Z,13Z,16Z,19Z)) (SMP0079810, PW080826)

Organism: Bos taurus
Category: Metabolic

## Summary
Cardiolipin (CL) is an important component of the inner mitochondrial membrane where it constitutes about 20% of the total lipid composition. It is essential for the optimal function of numerous enzymes that are involved in mitochondrial energy metabolism. (Wikipedia) Cardiolipin biosynthesis occurs mainly in the mitochondria, but there also exists an alternative synthesis route for CDP-diacylglycerol that takes place in the endoplasmic reticulum. This second route may supplement this pathway. All membrane-localized enzymes are coloured dark green in the image. First, dihydroxyacetone phosphate (or glycerone phosphate) from glycolysis is used by the cytosolic enzyme glycerol-3-phosphate dehydrogenase [NAD(+)] to synthesize sn-glycerol 3-phosphate. Second, the mitochondrial outer membrane enzyme glycerol-3-phosphate acyltransferase esterifies an acyl-group to the sn-1 position of sn-glycerol 3-phosphate to form 1-acyl-sn-glycerol 3-phosphate (lysophosphatidic acid or LPA). Third, the enzyme 1-acyl-sn-glycerol-3-phosphate acyltransferase converts LPA into phosphatidic acid (PA or 1,2-diacyl-sn-glycerol 3-phosphate) by esterifying an acyl-group to the sn-2 position of the glycerol backbone. PA is then transferred to the inner mitochondrial membrane to continue cardiolipin synthesis. Fourth, magnesium-dependent phosphatidate cytidylyltransferase catalyzes the conversion of PA into CDP-diacylglycerol. Fifth, CDP-diacylglycerol--glycerol-3-phosphate 3-phosphatidyltransferase synthesizes phosphatidylglycerophosphate (PGP). Sixth, phosphatidylglycerophosphatase and protein-tyrosine phosphatase dephosphorylates PGP to form phosphatidylglycerol (PG). Last, cardiolipin synthase catalyzes the synthesis of cardiolipin by transferring a phosphatidyl group from a second CDP-diacylglycerol to PG. It requires a divalent metal cation cofactor.

## Steps
1. NADH + Dihydroxyacetone phosphate + Hydrogen Ion => NAD + Glycerol 3-phosphate; enzyme: Glycerol-3-phosphate dehydrogenase [NAD(+)], cytoplasmic (GPD1)
2. Arachidonyl-CoA + Glycerol 3-phosphate => Coenzyme A + LPA(20:4(5Z,8Z,11Z,14Z)/0:0); enzyme: Dihydroxyacetone phosphate acyltransferase (GNPAT)
3. LPA(20:4(5Z,8Z,11Z,14Z)/0:0) + Palmitoleyl-CoA => Coenzyme A + PA(20:4(5Z,8Z,11Z,14Z)/16:1(9Z)); enzyme: 1-acyl-sn-glycerol-3-phosphate acyltransferase delta (AGPAT4)
4. Transport: PA(20:4(5Z,8Z,11Z,14Z)/16:1(9Z)) [Mitochondrial Outer Membrane] => PA(20:4(5Z,8Z,11Z,14Z)/16:1(9Z)) [Mitochondrial Inner Membrane]
5. Cytidine triphosphate + PA(20:4(5Z,8Z,11Z,14Z)/16:1(9Z)) => Pyrophosphate + CDP-DG(20:4(5Z,8Z,11Z,14Z)/16:1(9Z)); enzyme: Phosphatidate cytidylyltransferase 2 (CDS2); EC 2.7.7.41
6. Glycerol 3-phosphate + CDP-DG(20:4(5Z,8Z,11Z,14Z)/16:1(9Z)) => Cytidine monophosphate + PGP(20:4(5Z,8Z,11Z,14Z)/16:1(9Z)); enzyme: CDP-diacylglycerol--glycerol-3-phosphate 3-phosphatidyltransferase, mitochondrial (PGS1); EC 2.7.8.5
7. Water + PGP(20:4(5Z,8Z,11Z,14Z)/16:1(9Z)) => PG(20:4(5Z,8Z,11Z,14Z)/16:1(9Z)) + Phosphate; enzyme: Protein tyrosine phosphatase, mitochondrial 1 (PTPMT1)
8. CDP-DG(22:5(7Z,10Z,13Z,16Z,19Z)/22:5(7Z,10Z,13Z,16Z,19Z)) + PG(20:4(5Z,8Z,11Z,14Z)/16:1(9Z)) => Cytidine monophosphate + CL(20:4(5Z,8Z,11Z,14Z)/16:1(9Z)/22:5(7Z,10Z,13Z,16Z,19Z)/22:5(7Z,10Z,13Z,16Z,19Z)); enzyme: CRLS1 protein (CRLS1)

## Linked pathways
Glycolysis via Dihydroxyacetone phosphate

## Proteins
Glycerol-3-phosphate dehydrogenase [NAD(+)], cytoplasmic (GPD1, Q5EA88); Phosphatidate cytidylyltransferase 2 (CDS2, A0JNC1); Dihydroxyacetone phosphate acyltransferase (GNPAT, A4IF87); CDP-diacylglycerol--glycerol-3-phosphate 3-phosphatidyltransferase, mitochondrial (PGS1, Q2KJ28); CRLS1 protein (CRLS1, A5PJS7); Protein tyrosine phosphatase, mitochondrial 1 (PTPMT1, Q2NKZ7); 1-acyl-sn-glycerol-3-phosphate acyltransferase delta (AGPAT4, Q5E9R2)

## Metabolites
Arachidonyl-CoA; CDP-DG(20:4(5Z,8Z,11Z,14Z)/16:1(9Z)); CDP-DG(22:5(7Z,10Z,13Z,16Z,19Z)/22:5(7Z,10Z,13Z,16Z,19Z)); CL(20:4(5Z,8Z,11Z,14Z)/16:1(9Z)/22:5(7Z,10Z,13Z,16Z,19Z)/22:5(7Z,10Z,13Z,16Z,19Z)); Coenzyme A; Cytidine monophosphate; Cytidine triphosphate; Dihydroxyacetone phosphate; Glycerol 3-phosphate; Hydrogen Ion; LPA(20:4(5Z,8Z,11Z,14Z)/0:0); NAD; NADH; PA(20:4(5Z,8Z,11Z,14Z)/16:1(9Z)); PG(20:4(5Z,8Z,11Z,14Z)/16:1(9Z)); PGP(20:4(5Z,8Z,11Z,14Z)/16:1(9Z)); Palmitoleyl-CoA; Phosphate; Pyrophosphate; Water